One subsystem of iCTH669 (maranasgroup/ctRBA), a genome-scale metabolic model of an organism or community that the file does not name: 7 reactions and 8 genes.
The model file names no subsystems; reactions are grouped by the subsystem or pathway that their identifiers have in BiGG, VMH, KEGG or MetaCyc, so a group may be only a fragment of its pathway.

- NAD_c + Sorbitol_c <=> D Fructose c + H plus c + NADH_c in the cytosol. D sorbitol dehydrogenase  D fructose producing (EC 1.1.1.14, 1.1.1.15), encoded by GenBank_Alcohol_dehydrogenase_GroES_domain_protein_Clo1313_1833 or GenBank_Alcohol_dehydrogenase_GroES_domain_protein_Clo1313_0076.
- ATP_c + D Fructose c => ADP_c + D-Fructose 1-phosphate + H plus c in the cytosol. ketoexokinase (D-fructose:ATP) (EC 2.7.1.3), encoded by GPR_unknown.
- D-Fructose 1-phosphate => Glycerone phosphate c + D Glyceraldehyde c in the cytosol. D-Fructose 1-phosphate D-glyceraldehyde-3-phosphate-lyase (EC 4.1.2.13), encoded by GenBank_fructose__1,6__bisphosphate_aldolase,_class_II_Clo1313_1875.
- GTP_c + H plus c + D Mannose1 phosphate c => GDP mannose c + PPi_c in the cytosol. Mannose 1 phosphate guanylyltransferase (EC 2.7.7.13), encoded by GenBank_Nucleotidyl_transferase_Clo1313_2633 or GenBank_Nucleotidyl_transferase_Clo1313_0666 or GenBank_Nucleotidyl_transferase_Clo1313_1134.
- L Fuculose1 phosphate c + GTP_c + H plus c => GDP L fucose c + PPi_c in the cytosol. Fucose-1-phosphate guanylyltransferase (EC 2.7.7.30), encoded by GPR_unknown.
- GDP L fucose c + NADP_c <=> GDP 4 dehydro D rhamnose c + H plus c + NADPH_c in the cytosol. GDP-L-fucose synthase (EC 1.1.1.271), encoded by GPR_unknown.
- D mannose 6 phosphate c <=> D fructose 6 phosphate c in the cytosol. D-mannose-6-phosphate aldose-ketose-isomerase (EC 5.3.1.8), encoded by GenBank_mannose__6__phosphate_isomerase,_class_I_Clo1313_0669.

Subsystem: Fructose and mannose metabolism